Pantothenate and CoA biosynthesis - Gordonia sp. 135
KEGG pathway god00770
Organism: Gordonia sp. 135 (Prokaryotes > Bacteria > Actinomycetota > Gordonia)
Derived from the reference map by orthology, which does not show that the pathway is active here.
Only part of this genome's gene assignments is listed here.
Class: Metabolism > Metabolism of cofactors and vitamins

Coenzyme A biosynthesis, pantothenate => CoA (module M00120, complete in this genome)
(1) Pantothenate => D-4'-Phosphopantothenate. ATP + Pantothenate <=> ADP + D-4'-Phosphopantothenate (R03018, EC 2.7.1.33). Catalysed by type I pantothenate kinase: GKZ92_07755; type III pantothenate kinase: GKZ92_19025.
(2) D-4'-Phosphopantothenate => (R)-4'-Phosphopantothenoyl-L-cysteine. CTP + D-4'-Phosphopantothenate + L-Cysteine <=> CMP + Diphosphate + (R)-4'-Phosphopantothenoyl-L-cysteine (R04231, EC 6.3.2.5). Catalysed by phosphopantothenoylcysteine decarboxylase / phosphopantothenate---cysteine ligase: coaBC (GKZ92_12360).
(3) (R)-4'-Phosphopantothenoyl-L-cysteine => Pantetheine 4'-phosphate. (R)-4'-Phosphopantothenoyl-L-cysteine <=> Pantetheine 4'-phosphate + CO2 (R03269, EC 4.1.1.36). Catalysed by phosphopantothenoylcysteine decarboxylase / phosphopantothenate---cysteine ligase: coaBC.
(4) Pantetheine 4'-phosphate <=> Dephospho-CoA. ATP + Pantetheine 4'-phosphate <=> Diphosphate + Dephospho-CoA (R03035, EC 2.7.7.3). Catalysed by pantetheine-phosphate adenylyltransferase: coaD (GKZ92_13800).
(5) Dephospho-CoA => CoA. ATP + Dephospho-CoA <=> ADP + CoA (R00130, EC 2.7.1.24). Catalysed by dephospho-CoA kinase: GKZ92_09860.

Pantothenate biosynthesis, valine/L-aspartate => pantothenate (module M00119, partly present)
(1) L-Valine <=> 3-Methyl-2-oxobutanoic acid. L-Valine + 2-Oxoglutarate <=> 3-Methyl-2-oxobutanoic acid + L-Glutamate (R01214, EC 2.6.1.42). Catalysed by branched-chain amino acid aminotransferase: GKZ92_14755.
(2) 3-Methyl-2-oxobutanoic acid => 2-Dehydropantoate. 5,10-Methylenetetrahydrofolate + 3-Methyl-2-oxobutanoic acid + H2O <=> Tetrahydrofolate + 2-Dehydropantoate (R01226, EC 2.1.2.11). Catalysed by 3-methyl-2-oxobutanoate hydroxymethyltransferase: panB (GKZ92_14835).
(3) 2-Dehydropantoate <=> (R)-Pantoate. Reaction R02472.
(4) New starting compound: L-Aspartate => beta-Alanine. L-Aspartate <=> beta-Alanine + CO2 (R00489, EC 4.1.1.11). Catalysed by aspartate 1-decarboxylase: GKZ92_19030.
(5) (R)-Pantoate + beta-Alanine => Pantothenate. ATP + (R)-Pantoate + beta-Alanine <=> AMP + Diphosphate + Pantothenate (R02473, EC 6.3.2.1). Catalysed by pantoate--beta-alanine ligase: GKZ92_19035.

Further reactions
- 3-Aminopropanal => beta-Alanine. 3-Aminopropanal + NAD+ + H2O <=> beta-Alanine + NADH + H+ (R00904, EC 1.2.1.3). Catalysed by aldehyde dehydrogenase (NAD+): GKZ92_04155, GKZ92_05815, GKZ92_05870, GKZ92_07550, GKZ92_18360.
- Pantetheine 4'-phosphate <=> Dephospho-CoA. Dephospho-CoA + H2O <=> Pantetheine 4'-phosphate + AMP (R03036, EC 3.6.1.9). Catalysed by nucleoside triphosphate diphosphatase: GKZ92_07370.
- CoA + Apo-[acyl-carrier protein] => Acyl-carrier protein + Adenosine 3',5'-bisphosphate. CoA + Apo-[acyl-carrier protein] <=> Adenosine 3',5'-bisphosphate + Acyl-carrier protein (R01625, EC 2.7.8.7). Catalysed by holo-[acyl-carrier protein] synthase: GKZ92_09300; enterobactin synthetase component D / holo-[acyl-carrier protein] synthase: GKZ92_13365.
- Pyruvate => (S)-2-Acetolactate. (S)-2-Acetolactate + CO2 <=> 2 Pyruvate (R00226, EC 2.2.1.6). Catalysed by acetolactate synthase I/II/III large subunit: GKZ92_15750; acetolactate synthase I/III small subunit: ilvN (GKZ92_15745).
- (S)-2-Acetolactate => (R)-2,3-Dihydroxy-3-methylbutanoate. (R)-2,3-Dihydroxy-3-methylbutanoate + NADP+ <=> (S)-2-Acetolactate + NADPH + H+ (R04439, EC 1.1.1.86). Catalysed by ketol-acid reductoisomerase: ilvC (GKZ92_15740).
- (R)-2,3-Dihydroxy-3-methylbutanoate => 3-Methyl-2-oxobutanoic acid. (R)-2,3-Dihydroxy-3-methylbutanoate <=> 3-Methyl-2-oxobutanoic acid + H2O (R04441, EC 4.2.1.9). Catalysed by dihydroxy-acid dehydratase: ilvD (GKZ92_15765), ilvD (GKZ92_22380).
- 3-Ureidopropionate => beta-Alanine. 3-Ureidopropionate + H2O <=> beta-Alanine + CO2 + Ammonia (R00905, EC 3.5.1.6). Catalysed by beta-ureidopropionase: GKZ92_11520, GKZ92_19920.
- Pantetheine => Pantetheine 4'-phosphate. ATP + Pantetheine <=> ADP + Pantetheine 4'-phosphate (R02971, EC 2.7.1.33). Catalysed by type I pantothenate kinase: GKZ92_07755; type III pantothenate kinase: GKZ92_19025.
- N-((R)-Pantothenoyl)-L-cysteine => (R)-4'-Phosphopantothenoyl-L-cysteine. ATP + N-((R)-Pantothenoyl)-L-cysteine <=> ADP + (R)-4'-Phosphopantothenoyl-L-cysteine (R04391, EC 2.7.1.33). Catalysed by type I pantothenate kinase: GKZ92_07755; type III pantothenate kinase: GKZ92_19025.

Modules complete in this genome
- Valine/isoleucine biosynthesis, pyruvate => valine / 2-oxobutanoate => isoleucine (M00019)
- Coenzyme A biosynthesis, pantothenate => CoA (M00120)
